Vitamin B6 metabolism in Escherichia coli P0301867 4
Subsystem of AGORA2 Escherichia coli P0301867 4, a genome-scale metabolic model of Escherichia coli P0301867 4, version 2.01. It holds 13 reactions and 12 genes.

- D-Erythrose 4-phosphate + H2O + NAD+ <-> 4-Phospho-D-erythronate + 2 H+ + NADH in the cytosol. Erythrose 4-phosphate dehydrogenase (EC 1.2.1.72), encoded by 1116068.3.1911.peg.
- 4-Phospho-D-erythronate + NAD+ <-> H+ + NADH + 2-Oxo-3-hydroxy-4-phosphobutanoate in the cytosol. Erythronate 4-phosphate (4per) dehydrogenase (EC 1.1.1.290), encoded by 1116068.3.2867_3.peg.
- L-glutamate + 2-Oxo-3-hydroxy-4-phosphobutanoate <-> 2-Oxoglutarate + O-Phospho-4-hydroxy-L-threonine in the cytosol. O-Phospho-4-hydroxy-L-threonine:2-oxoglutarate aminotransferase (EC 2.6.1.52), encoded by 1116068.3.1398.peg.
- H2O + O-Phospho-4-hydroxy-L-threonine -> 4-Hydroxy-L-threonine + phosphate in the cytosol. 4-Hydroxy-L-threonine synthase (EC 4.2.3.1), encoded by ECP03018674_RS01995.
- NAD+ + O-Phospho-4-hydroxy-L-threonine <-> 2-Amino-3-oxo-4-phosphonooxybutyrate + H+ + NADH in the cytosol. NAD-dependent threonine 4-phosphate dehydrogenase (EC 1.1.1.262), encoded by 1116068.3.417_6.peg.
- 2-Amino-3-oxo-4-phosphonooxybutyrate + H+ -> 3-Amino-2-oxopropyl phosphate + CO2 in the cytosol. 4-hydroxythreonine-4-phosphate dehydrogenase (EC 1.1.1.262), no gene assigned.
- 3-Amino-2-oxopropyl phosphate + 1-deoxy-D-xylulose 5-phosphate -> 2 H2O + H+ + Pyridoxine 5-phosphate + phosphate in the cytosol. pyridoxine 5-phosphate synthase (EC 2.6.99.2), encoded by 1116068.3.3092.peg.
- O2 + Pyridoxine 5-phosphate -> Hydrogen peroxide + Pyridoxal 5-phosphate in the cytosol. Pyridoxine 5-Phosphate Oxidase (EC 1.4.3.5), encoded by 1116068.3.2138.peg.
- NAD+ + Pyridoxine 5-phosphate -> H+ + NADH + Pyridoxal 5-phosphate in the cytosol. pyridoxine 5-phosphate oxidase (anaerboic (EC 1.4.3.5), no gene assigned.
- ATP + Pyridoxamine -> ADP + H+ + Pyridoxamine 5-phosphate in the cytosol. Pyridoxamine Kinase (EC 2.7.1.35), encoded by ECP03018674_RS10935 or ECP03018674_RS14995.
- H2O + O2 + Pyridoxamine 5-phosphate -> Hydrogen peroxide + Ammonium + Pyridoxal 5-phosphate in the cytosol. Pyridoxamine 5-Phosphate Oxidase (EC 1.4.3.5), encoded by ECP03018674_RS10945.
- ATP + Pyridoxal -> ADP + H+ + Pyridoxal 5-phosphate in the cytosol. Pyridoxal Kinase (EC 2.7.1.35), encoded by 1116068.3.2136_11.peg or 1116068.3.2945_11.peg.
- ATP + Pyridoxine -> ADP + H+ + Pyridoxine 5-phosphate in the cytosol. Pyridoxine Kinase (EC 2.7.1.35), encoded by ECP03018674_RS14995 or ECP03018674_RS10935.

Genes: ECP03018674_RS01995, 1116068.3.1911.peg, 1116068.3.1398.peg, 1116068.3.2138.peg, 1116068.3.3092.peg, 1116068.3.2867_3.peg, 1116068.3.417_6.peg, ECP03018674_RS10945, ECP03018674_RS10935, ECP03018674_RS14995, 1116068.3.2136_11.peg, 1116068.3.2945_11.peg